# Metabolic pathways - Streptomyces sp. VB1 (part 3 of 4)
KEGG pathway stvb01100
Organism: Streptomyces sp. VB1 (Prokaryotes > Bacteria > Actinomycetota > Streptomyces)
Derived from the reference map by orthology, which does not show that the pathway is active here.
Only part of this genome's gene assignments is listed here.

[Further reactions]
- 2-Oxoglutarate <=> L-Glutamate. L-Glutamate + NADP+ + H2O <=> 2-Oxoglutarate + Ammonia + NADPH + H+ (R00248, EC 1.4.1.13, 1.4.1.4). Catalysed by glutamate dehydrogenase (NADP+): gdhA (OH133_13690); glutamate synthase (NADPH) large chain: gltB (OH133_29390).
- D-Glyceraldehyde 3-phosphate <=> Glycerone phosphate (R01015, EC 5.3.1.1). Catalysed by triosephosphate isomerase (TIM): tpiA (OH133_29875).
- D-Fructose 1,6-bisphosphate <=> D-Fructose 6-phosphate. D-Fructose 1,6-bisphosphate + H2O <=> D-Fructose 6-phosphate + Orthophosphate (R00762, EC 3.1.3.11). Catalysed by fructose-1,6-bisphosphatase II: glpX (OH133_13185).
- S-Methyl-5-thio-D-ribose 1-phosphate <=> S-Methyl-5-thio-D-ribulose 1-phosphate (R04420, EC 5.3.1.23). Catalysed by methylthioribose-1-phosphate isomerase: mtnA (OH133_23725).
- Cobalt-precorrin 4 <=> Cobalt-precorrin 5A. Cobalt-precorrin 4 + S-Adenosyl-L-methionine <=> Cobalt-precorrin 5A + S-Adenosyl-L-homocysteine (R05810, EC 2.1.1.271). Catalysed by precorrin-4/cobalt-precorrin-4 C11-methyltransferase: cobM (OH133_18565).
- Cobalt-dihydro-precorrin 6 <=> Cobalt-precorrin 7. Cobalt-dihydro-precorrin 6 + S-Adenosyl-L-methionine <=> Cobalt-precorrin 7 + S-Adenosyl-L-homocysteine + CO2 (R07774, EC 2.1.1.196). Catalysed by precorrin-6B C5,15-methyltransferase / cobalt-precorrin-6B C5,C15-methyltransferase: cbiE (OH133_18570).
- Cobalt-precorrin 7 <=> Cobalt-precorrin 8. Cobalt-precorrin 7 + S-Adenosyl-L-methionine <=> Cobalt-precorrin 8 + S-Adenosyl-L-homocysteine (R07775, EC 2.1.1.289). Catalysed by precorrin-6B C5,15-methyltransferase / cobalt-precorrin-6B C5,C15-methyltransferase: cbiE.
- D-Fructose 6-phosphate <=> D-Fructose 1,6-bisphosphate. ATP + D-Fructose 6-phosphate <=> ADP + D-Fructose 1,6-bisphosphate (R00756, EC 2.7.1.11). Catalysed by ATP-dependent phosphofructokinase / diphosphate-dependent phosphofructokinase: OH133_34255.
- 2-Phospho-D-glycerate <=> Phosphoenolpyruvate. 2-Phospho-D-glycerate <=> Phosphoenolpyruvate + H2O (R00658, EC 4.2.1.11). Catalysed by enolase 1/2/3: eno (OH133_23275), eno (OH133_36800).
- Phosphoenolpyruvate <=> Pyruvate. ATP + Pyruvate <=> ADP + Phosphoenolpyruvate (R00200, EC 2.7.1.40). Catalysed by pyruvate kinase: pyk (OH133_11260), pyk (OH133_29570).
- Dolichyl phosphate D-mannose + [Protein]-L-serine <=> (Man)1 (Ser/Thr)1. Dolichyl phosphate D-mannose + [Protein]-L-serine <=> Dolichyl phosphate + G13027 (R07620, EC 2.4.1.109). Catalysed by dolichyl-phosphate-mannose-protein mannosyltransferase: OH133_22855.
- 5-Aminopentanoate <=> 5-Oxopentanoate. 5-Aminopentanoate + 2-Oxoglutarate <=> 5-Oxopentanoate + L-Glutamate (R02274, EC 2.6.1.48). Catalysed by 4-aminobutyrate aminotransferase / (S)-3-amino-2-methylpropionate transaminase / 5-aminovalerate transaminase: gabT (OH133_09650).
- (S)-2-Hydroxyglutarate <=> 2-Oxoglutarate. (S)-2-Hydroxyglutarate + Quinone <=> 2-Oxoglutarate + Hydroquinone (R12217, EC 1.1.5.13). Catalysed by (S)-2-hydroxyglutarate dehydrogenase: lhgO (OH133_20445).
- Precorrin 4 <=> Precorrin 5. S-Adenosyl-L-methionine + Precorrin 4 <=> S-Adenosyl-L-homocysteine + Precorrin 5 (R05181, EC 2.1.1.133). Catalysed by precorrin-4/cobalt-precorrin-4 C11-methyltransferase: cobM.
- Precorrin 5 <=> Precorrin 6X. Precorrin 6X + Acetate + S-Adenosyl-L-homocysteine <=> Precorrin 5 + S-Adenosyl-L-methionine + H2O (R05219, EC 2.1.1.152). Catalysed by precorrin-6A synthase: cobF (OH133_05170).
- Precorrin 6Y <=> Precorrin 8X. 2 S-Adenosyl-L-methionine + Precorrin 6Y <=> 2 S-Adenosyl-L-homocysteine + Precorrin 8X + CO2 (R05149, EC 2.1.1.132). Catalysed by precorrin-6B C5,15-methyltransferase / cobalt-precorrin-6B C5,C15-methyltransferase: cbiE.
- Hydrogenobyrinate a,c diamide <=> Cob(II)yrinate a,c diamide. Hydrogenobyrinate a,c diamide + Cobalt ion + ATP + H2O <=> Cob(II)yrinate a,c diamide + Orthophosphate + ADP + H+ (R05227, EC 6.6.1.2). Catalysed by cobaltochelatase CobN: cobN (OH133_20075).
- Glycine <=> L-Serine. 5,10-Methylenetetrahydrofolate + Glycine + H2O <=> Tetrahydrofolate + L-Serine (R00945, EC 2.1.2.1). Catalysed by glycine hydroxymethyltransferase: OH133_11540.
- D-Glycerate <=> 2-Phospho-D-glycerate. D-Glycerate + ATP <=> 2-Phospho-D-glycerate + ADP (R08572, EC 2.7.1.165). Catalysed by glycerate 2-kinase: OH133_27395.
- Malonyl-[acp] methyl ester <=> 3-Ketoglutaryl-[acp] methyl ester. Malonyl-[acp] methyl ester + Malonyl-[acyl-carrier protein] <=> 3-Ketoglutaryl-[acp] methyl ester + CO2 + Acyl-carrier protein (R10115, EC 2.3.1.179). Catalysed by 3-oxoacyl-[acyl-carrier-protein] synthase II: OH133_05425.
- 3-Ketoglutaryl-[acp] methyl ester <=> 3-Hydroxyglutaryl-[acp] methyl ester. 3-Ketoglutaryl-[acp] methyl ester + NADPH + H+ <=> 3-Hydroxyglutaryl-[acp] methyl ester + NADP+ (R10116, EC 1.1.1.100). Catalysed by 3-oxoacyl-[acyl-carrier protein] reductase: fabG, OH133_05440.
- Glutaryl-[acp] methyl ester <=> 3-Ketopimeloyl-[acp] methyl ester. Glutaryl-[acp] methyl ester + Malonyl-[acyl-carrier protein] <=> 3-Ketopimeloyl-[acp] methyl ester + CO2 + Acyl-carrier protein (R10119, EC 2.3.1.179). Catalysed by 3-oxoacyl-[acyl-carrier-protein] synthase II: OH133_05425.
- 3-Ketopimeloyl-[acp] methyl ester <=> 3-Hydroxypimeloyl-[acp] methyl ester. 3-Ketopimeloyl-[acp] methyl ester + NADPH + H+ <=> 3-Hydroxypimeloyl-[acp] methyl ester + NADP+ (R10120, EC 1.1.1.100). Catalysed by 3-oxoacyl-[acyl-carrier protein] reductase: fabG, OH133_05440.
- 2,5-Diamino-6-(5-phospho-D-ribosylamino)pyrimidin-4(3H)-one <=> 5-Amino-6-(5'-phosphoribosylamino)uracil. 2,5-Diamino-6-(5-phospho-D-ribosylamino)pyrimidin-4(3H)-one + H2O <=> 5-Amino-6-(5'-phosphoribosylamino)uracil + Ammonia (R03459, EC 3.5.4.26). Catalysed by diaminohydroxyphosphoribosylaminopyrimidine deaminase / 5-amino-6-(5-phosphoribosylamino)uracil reductase: ribD (OH133_32990).
- 5-Amino-6-(5'-phosphoribosylamino)uracil <=> 5-Amino-6-(5'-phospho-D-ribitylamino)uracil. 5-Amino-6-(5'-phospho-D-ribitylamino)uracil + NADP+ <=> 5-Amino-6-(5'-phosphoribosylamino)uracil + NADPH + H+ (R03458, EC 1.1.1.193). Catalysed by diaminohydroxyphosphoribosylaminopyrimidine deaminase / 5-amino-6-(5-phosphoribosylamino)uracil reductase: ribD.
- 5-Amino-6-(1-D-ribitylamino)uracil + L-3,4-Dihydroxybutan-2-one 4-phosphate <=> 6,7-Dimethyl-8-(D-ribityl)lumazine. 5-Amino-6-(1-D-ribitylamino)uracil + L-3,4-Dihydroxybutan-2-one 4-phosphate <=> 6,7-Dimethyl-8-(D-ribityl)lumazine + 2 H2O + Orthophosphate (R04457, EC 2.5.1.78). Catalysed by 6,7-dimethyl-8-ribityllumazine synthase: ribH (OH133_33010).
- UDP-glucose <=> UDP-glucuronate. UDP-glucose + H2O + 2 NAD+ <=> UDP-glucuronate + 2 NADH + 2 H+ (R00286, EC 1.1.1.22). Catalysed by UDPglucose 6-dehydrogenase: OH133_23490.
- L-Homoserine <=> O-Phospho-L-homoserine. ATP + L-Homoserine <=> ADP + O-Phospho-L-homoserine (R01771, EC 2.7.1.39). Catalysed by homoserine kinase: thrB (OH133_11585).
- L-Homocysteine <=> L-Methionine. 5-Methyltetrahydrofolate + L-Homocysteine <=> Tetrahydrofolate + L-Methionine (R00946, EC 2.1.1.13). Catalysed by 5-methyltetrahydrofolate--homocysteine methyltransferase: metH (OH133_31220).
- Cob(II)yrinate a,c diamide <=> Adenosyl cobyrinate a,c diamide. 2 ATP + 2 Cob(II)yrinate a,c diamide + [Reduced NADPH---hemoprotein reductase] <=> 2 Triphosphate + 2 Adenosyl cobyrinate a,c diamide + [Oxidized NADPH---hemoprotein reductase] (R12184, EC 2.5.1.17). Catalysed by cob(I)alamin adenosyltransferase: cobO (OH133_30205).
- Dimethylbenzimidazole <=> N1-(5-Phospho-alpha-D-ribosyl)-5,6-dimethylbenzimidazole. Nicotinate D-ribonucleotide + Dimethylbenzimidazole <=> Nicotinate + N1-(5-Phospho-alpha-D-ribosyl)-5,6-dimethylbenzimidazole + H+ (R04148, EC 2.4.2.21). Catalysed by nicotinate-nucleotide--dimethylbenzimidazole phosphoribosyltransferase: cobT (OH133_28620).
- trans-Cinnamate <=> cis-3-(3-Carboxyethenyl)-3,5-cyclohexadiene-1,2-diol. trans-Cinnamate + Oxygen + NADH + H+ <=> cis-3-(3-Carboxyethenyl)-3,5-cyclohexadiene-1,2-diol + NAD+ (R06783, EC 1.14.12.19). Catalysed by 3-phenylpropionate/trans-cinnamate dioxygenase ferredoxin component: OH133_29975.
- 4-Methylbenzyl alcohol <=> p-Tolualdehyde. 4-Methylbenzyl alcohol + NAD+ <=> p-Tolualdehyde + NADH + H+ (R05282, EC 1.1.1.90). Catalysed by aryl-alcohol dehydrogenase: OH133_34995.
- 2-Methylbenzyl alcohol <=> 2-Methylbenzaldehyde. 2-Methylbenzyl alcohol + NAD+ <=> 2-Methylbenzaldehyde + NADH + H+ (R05348, EC 1.1.1.90). Catalysed by aryl-alcohol dehydrogenase: OH133_34995.
- 3-Methylbenzyl alcohol <=> 3-Methylbenzaldehyde. 3-Methylbenzyl alcohol + NAD+ <=> 3-Methylbenzaldehyde + NADH + H+ (R05347, EC 1.1.1.90). Catalysed by aryl-alcohol dehydrogenase: OH133_34995.
- Phenylacetic acid <=> Phenylacetyl-CoA. ATP + Phenylacetic acid + CoA <=> AMP + Diphosphate + Phenylacetyl-CoA (R02539, EC 6.2.1.30). Catalysed by phenylacetate-CoA ligase: paaF (OH133_37165).
- Phenylacetyl-CoA <=> 2-(1,2-Epoxy-1,2-dihydrophenyl)acetyl-CoA. Phenylacetyl-CoA + Oxygen + NADPH + H+ <=> 2-(1,2-Epoxy-1,2-dihydrophenyl)acetyl-CoA + H2O + NADP+ (R09838, EC 1.14.13.149). Catalysed by ring-1,2-phenylacetyl-CoA epoxidase subunit PaaA: paaA (OH133_19620); ring-1,2-phenylacetyl-CoA epoxidase subunit PaaB: paaB (OH133_19615); ring-1,2-phenylacetyl-CoA epoxidase subunit PaaC: paaC (OH133_19610); ring-1,2-phenylacetyl-CoA epoxidase subunit PaaD: paaJ (OH133_19605).
- 5-Carboxy-2-pentenoyl-CoA <=> (3S)-3-Hydroxyadipyl-CoA. 5-Carboxy-2-pentenoyl-CoA + H2O <=> (3S)-3-Hydroxyadipyl-CoA (R06942, EC 4.2.1.17). Catalysed by 3-hydroxyacyl-CoA dehydrogenase / enoyl-CoA hydratase / 3-hydroxybutyryl-CoA epimerase: OH133_03905.
- (3S)-3-Hydroxyadipyl-CoA <=> 3-Oxoadipyl-CoA. (3S)-3-Hydroxyadipyl-CoA + NAD+ <=> 3-Oxoadipyl-CoA + NADH + H+ (R06941, EC 1.1.1.35). Catalysed by 3-hydroxyacyl-CoA dehydrogenase / enoyl-CoA hydratase / 3-hydroxybutyryl-CoA epimerase: OH133_03905.
- 3-Oxoadipyl-CoA <=> Succinyl-CoA. Succinyl-CoA + Acetyl-CoA <=> CoA + 3-Oxoadipyl-CoA (R00829, EC 2.3.1.16). Catalysed by acetyl-CoA acyltransferase: OH133_06555.
- Coproporphyrinogen III <=> Coproporphyrin III. Coproporphyrinogen III + 3 Oxygen <=> Coproporphyrin III + 3 Hydrogen peroxide (R04178, EC 1.3.3.15). Catalysed by protoporphyrinogen/coproporphyrinogen III oxidase: hemG.
- 3-Hydroxy-L-kynurenine <=> 3-Hydroxyanthranilate. 3-Hydroxy-L-kynurenine + H2O <=> 3-Hydroxyanthranilate + L-Alanine (R02668, EC 3.7.1.3). Catalysed by kynureninase: kynU (OH133_17995).
- Glycine <=> Iminoglycine. Glycine + Oxygen <=> Iminoglycine + Hydrogen peroxide (R07463, EC 1.4.3.19). Catalysed by glycine oxidase: thiO (OH133_28940).
- (Z)-But-2-ene-1,2,3-tricarboxylate <=> (2S,3R)-3-Hydroxybutane-1,2,3-tricarboxylate. (2S,3R)-3-Hydroxybutane-1,2,3-tricarboxylate <=> (Z)-But-2-ene-1,2,3-tricarboxylate + H2O (R04425, EC 4.2.1.99). Catalysed by aconitate hydratase A / 2-methylisocitrate dehydratase: acnA.
- L-Leucine <=> 4-Methyl-2-oxopentanoate. L-Leucine + 2-Oxoglutarate <=> 4-Methyl-2-oxopentanoate + L-Glutamate (R01090, EC 2.6.1.42). Catalysed by branched-chain amino acid aminotransferase: OH133_32540.
- 4-Methyl-2-oxopentanoate + Thiamin diphosphate <=> 3-Methyl-1-hydroxybutyl-ThPP + CO2 (R07601, EC 1.2.4.4). Catalysed by 2-oxoisovalerate dehydrogenase E1 component subunit alpha: pdhA (OH133_19655), pdhA (OH133_19745).
- 3-Methyl-1-hydroxybutyl-ThPP + Enzyme N6-(lipoyl)lysine <=> [Dihydrolipoyllysine-residue (2-methylpropanoyl)transferase] S-(3-methylbutanoyl)dihydrolipoyllysine + Thiamin diphosphate (R07602, EC 1.2.4.4). Catalysed by 2-oxoisovalerate dehydrogenase E1 component subunit alpha: pdhA.
- [Dihydrolipoyllysine-residue (2-methylpropanoyl)transferase] S-(3-methylbutanoyl)dihydrolipoyllysine <=> 3-Methylbutanoyl-CoA + Enzyme N6-(dihydrolipoyl)lysine. 3-Methylbutanoyl-CoA + Enzyme N6-(dihydrolipoyl)lysine <=> CoA + [Dihydrolipoyllysine-residue (2-methylpropanoyl)transferase] S-(3-methylbutanoyl)dihydrolipoyllysine (R04097, EC 2.3.1.168). Catalysed by 2-oxoisovalerate dehydrogenase E2 component (dihydrolipoyl transacylase): OH133_19665.
- Enzyme N6-(dihydrolipoyl)lysine <=> Enzyme N6-(lipoyl)lysine. Enzyme N6-(dihydrolipoyl)lysine + NAD+ <=> Enzyme N6-(lipoyl)lysine + NADH + H+ (R07618, EC 1.8.1.4). Catalysed by dihydrolipoyl dehydrogenase: lpdA.
- 3-Methylcrotonyl-CoA <=> 3-Methylglutaconyl-CoA. ATP + 3-Methylcrotonyl-CoA + HCO3- <=> ADP + Orthophosphate + 3-Methylglutaconyl-CoA (R04138, EC 6.4.1.4). Catalysed by 3-methylcrotonyl-CoA carboxylase alpha subunit: OH133_24995.
- (6Z,9Z,12Z,15Z,18Z,21Z)-Tetracosahexaenoyl-CoA => (2E,6Z,9Z,12Z,15Z,18Z,21Z)-Tetracosaheptaenoyl-CoA. (6Z,9Z,12Z,15Z,18Z,21Z)-Tetracosahexaenoyl-CoA + Oxygen <=> (2E,6Z,9Z,12Z,15Z,18Z,21Z)-Tetracosaheptaenoyl-CoA + Hydrogen peroxide (R07934, EC 1.3.3.6). Catalysed by acyl-CoA oxidase: OH133_38410.
- (6Z,9Z,12Z,15Z,18Z)-Tetracosapentaenoyl-CoA => (2E,6Z,9Z,12Z,15Z,18Z)-Tetracosahexaenoyl-CoA. (6Z,9Z,12Z,15Z,18Z)-Tetracosapentaenoyl-CoA + Oxygen <=> (2E,6Z,9Z,12Z,15Z,18Z)-Tetracosahexaenoyl-CoA + Hydrogen peroxide (R07950, EC 1.3.3.6). Catalysed by acyl-CoA oxidase: OH133_38410.
- Indoleglycerol phosphate <=> Indole. Indoleglycerol phosphate <=> Indole + D-Glyceraldehyde 3-phosphate (R02340, EC 4.2.1.20). Catalysed by tryptophan synthase alpha chain: trpA (OH133_05400), trpA (OH133_08140), trpA (OH133_29330).
- 2-Dehydro-3-deoxy-D-arabino-heptonate 7-phosphate <=> 3-Dehydroquinate. 2-Dehydro-3-deoxy-D-arabino-heptonate 7-phosphate <=> 3-Dehydroquinate + Orthophosphate (R03083, EC 4.2.3.4). Catalysed by 3-dehydroquinate synthase: aroB (OH133_32795).
- Shikimate 3-phosphate <=> 5-O-(1-Carboxyvinyl)-3-phosphoshikimate. Phosphoenolpyruvate + Shikimate 3-phosphate <=> Orthophosphate + 5-O-(1-Carboxyvinyl)-3-phosphoshikimate (R03460, EC 2.5.1.19). Catalysed by 3-phosphoshikimate 1-carboxyvinyltransferase: aroA (OH133_12255).
- 5-O-(1-Carboxyvinyl)-3-phosphoshikimate <=> Chorismate. 5-O-(1-Carboxyvinyl)-3-phosphoshikimate <=> Chorismate + Orthophosphate (R01714, EC 4.2.3.5). Catalysed by chorismate synthase: aroC (OH133_32785).
- Acetyl phosphate <=> Acetyl-CoA. Acetyl-CoA + Orthophosphate <=> CoA + Acetyl phosphate (R00230, EC 2.3.1.8). Catalysed by phosphate acetyltransferase: pta (OH133_11250).
- 5,10-Methylenetetrahydrofolate <=> 5-Methyltetrahydrofolate. 5-Methyltetrahydrofolate + NAD+ <=> 5,10-Methylenetetrahydrofolate + NADH + H+ (R07168, EC 1.5.1.54). Catalysed by methylenetetrahydrofolate reductase (NADH): metF (OH133_28965).
- 2-Oxo-3-hydroxy-4-phosphobutanoate <=> O-Phospho-4-hydroxy-L-threonine. O-Phospho-4-hydroxy-L-threonine + 2-Oxoglutarate <=> 2-Oxo-3-hydroxy-4-phosphobutanoate + L-Glutamate (R05085, EC 2.6.1.52). Catalysed by phosphoserine aminotransferase: serC.
- 2-Dehydro-3-deoxy-6-phospho-D-gluconate <=> D-Glyceraldehyde 3-phosphate + Pyruvate (R05605, EC 4.1.2.14). Catalysed by 2-dehydro-3-deoxyphosphogluconate aldolase / (4S)-4-hydroxy-2-oxoglutarate aldolase: eda (OH133_27920).
- IMP <=> Inosine. IMP + H2O <=> Inosine + Orthophosphate (R01126, EC 3.1.3.5). Catalysed by 5'-nucleotidase: OH133_36000.
- AMP <=> Adenosine. AMP + H2O <=> Adenosine + Orthophosphate (R00183, EC 3.1.3.5). Catalysed by 5'-nucleotidase: OH133_36000.
- Adenosine <=> Inosine. Adenosine + H2O <=> Inosine + Ammonia (R01560, EC 3.5.4.4). Catalysed by adenosine deaminase: OH133_15090.
- Thiamin monophosphate <=> Thiamine. Thiamin monophosphate + H2O <=> Thiamine + Orthophosphate (R02135, EC 3.1.3.100). Catalysed by ribosome biogenesis GTPase / thiamine phosphate phosphatase: rsgA (OH133_05960), rsgA (OH133_12260).
- 2-trans,6-trans-Farnesal <=> Farnesoic acid. 2-trans,6-trans-Farnesal + NAD+ + H2O <=> Farnesoic acid + NADH + H+ (R08146, EC 1.2.1.3). Catalysed by aldehyde dehydrogenase (NAD+): OH133_13860.
- 5,6-Dihydrouracil <=> 3-Ureidopropionate. 5,6-Dihydrouracil + H2O <=> 3-Ureidopropionate (R02269, EC 3.5.2.2). Catalysed by dihydropyrimidinase: hydA (OH133_05230).
- (R)-5,6-Dihydrothymine <=> (R)-3-Ureidoisobutyrate. (R)-5,6-Dihydrothymine + H2O <=> (R)-3-Ureidoisobutyrate (R03055, EC 3.5.2.2). Catalysed by dihydropyrimidinase: hydA.
- Orotate + 5-Phospho-alpha-D-ribose 1-diphosphate <=> Orotidine 5'-phosphate. Orotidine 5'-phosphate + Diphosphate <=> Orotate + 5-Phospho-alpha-D-ribose 1-diphosphate (R01870, EC 2.4.2.10). Catalysed by orotate phosphoribosyltransferase: pyrE (OH133_18025).
- Orotidine 5'-phosphate <=> UMP. Orotidine 5'-phosphate <=> UMP + CO2 (R00965, EC 4.1.1.23). Catalysed by orotidine-5'-phosphate decarboxylase: pyrF (OH133_32865).
- Urocanate <=> 4-Imidazolone-5-propanoate. 4-Imidazolone-5-propanoate <=> Urocanate + H2O (R02914, EC 4.2.1.49). Catalysed by urocanate hydratase: OH133_23390.
- 4-Imidazolone-5-propanoate <=> N-Formimino-L-glutamate. 4-Imidazolone-5-propanoate + H2O <=> N-Formimino-L-glutamate (R02288, EC 3.5.2.7). Catalysed by imidazolonepropionase: hutI (OH133_23405).
- (S)-Malate <=> Glyoxylate. (S)-Malate + CoA <=> Acetyl-CoA + H2O + Glyoxylate (R00472, EC 2.3.3.9). Catalysed by malate synthase: aceB (OH133_05630).
- (Gal)1 (GlcNAc)2 (S)1 <=> (Gal)1 (GlcNAc)1 (S)1. G13074 + H2O <=> G01391 + N-Acetyl-D-glucosamine (R07809, EC 3.2.1.52). Catalysed by hexosaminidase: OH133_24035.
- (Gal)1 (GlcNAc)2 (S)2 <=> (Gal)1 (GlcNAc)1 (S)1. G13073 + H2O <=> G01391 + N-Acetyl-D-glucosamine 6-sulfate (R07810, EC 3.2.1.52). Catalysed by hexosaminidase: OH133_24035.
- Very-long-chain acyl-CoA <=> Very-long-chain alpha-carboxyacyl-CoA. ATP + Very-long-chain acyl-CoA + HCO3- <=> ADP + Orthophosphate + Very-long-chain alpha-carboxyacyl-CoA (R13256, EC 6.4.1.-). Catalysed by propionyl-CoA/long-chain acyl-CoA carboxylase carboxyl transferase subunit: OH133_13790.
- Indoleglycerol phosphate <=> L-Tryptophan. L-Serine + Indoleglycerol phosphate <=> L-Tryptophan + D-Glyceraldehyde 3-phosphate + H2O (R02722, EC 4.2.1.20). Catalysed by tryptophan synthase alpha chain: trpA.
- Homogentisate <=> 4-Maleylacetoacetate. Homogentisate + Oxygen <=> 4-Maleylacetoacetate (R02519, EC 1.13.11.5). Catalysed by homogentisate 1,2-dioxygenase: hmgA (OH133_30920).
- 4-Fumarylacetoacetate <=> Acetoacetate + Fumarate. Acetoacetate + Fumarate <=> 4-Fumarylacetoacetate + H2O (R01364, EC 3.7.1.2). Catalysed by fumarylacetoacetase: fahA (OH133_15420).
- Propanoyl-CoA <=> Propenoyl-CoA. Propanoyl-CoA + Oxygen <=> Propenoyl-CoA + Hydrogen peroxide (R12356, EC 1.3.3.6). Catalysed by acyl-CoA oxidase: OH133_38410.
- GTP <=> (8S)-3',8-Cyclo-7,8-dihydroguanosine 5'-triphosphate. GTP + S-Adenosyl-L-methionine + Reduced acceptor <=> (8S)-3',8-Cyclo-7,8-dihydroguanosine 5'-triphosphate + 5'-Deoxyadenosine + L-Methionine + Acceptor (R09394, EC 4.1.99.22). Catalysed by GTP 3',8-cyclase: moaA (OH133_30355).
- (8S)-3',8-Cyclo-7,8-dihydroguanosine 5'-triphosphate <=> Precursor Z. (8S)-3',8-Cyclo-7,8-dihydroguanosine 5'-triphosphate + H2O <=> Precursor Z + Diphosphate (R11372, EC 4.6.1.17). Catalysed by cyclic pyranopterin monophosphate synthase: moaC (OH133_22575).
- 3-Aminopropanal <=> beta-Alanine. 3-Aminopropanal + NAD+ + H2O <=> beta-Alanine + NADH + H+ (R00904, EC 1.2.1.3). Catalysed by aldehyde dehydrogenase (NAD+): OH133_13860.
- 8-Amino-7-(carboxyamino)nonanoate <=> Dethiobiotin. 8-Amino-7-(carboxyamino)nonanoate + ATP <=> Dethiobiotin + ADP + Orthophosphate (R12934, EC 6.3.3.3). Catalysed by dethiobiotin synthetase: bioD.
- GDP-mannose <=> GDP-4-dehydro-6-deoxy-D-mannose. GDP-mannose <=> GDP-4-dehydro-6-deoxy-D-mannose + H2O (R00888, EC 4.2.1.47). Catalysed by GDPmannose 4,6-dehydratase: gmd (OH133_06870).
- N4-Acetylaminobutanal <=> 4-Acetamidobutanoate. N4-Acetylaminobutanal + NAD+ + H2O <=> 4-Acetamidobutanoate + NADH + H+ (R05050, EC 1.2.1.3). Catalysed by aldehyde dehydrogenase (NAD+): OH133_13860.
- 2,5-Dioxopentanoate <=> 2-Oxoglutarate. 2,5-Dioxopentanoate + NADP+ + H2O <=> 2-Oxoglutarate + NADPH + H+ (R00264, EC 1.2.1.3). Catalysed by aldehyde dehydrogenase (NAD+): OH133_13860.
- (S)-1-Pyrroline-5-carboxylate <=> L-Proline. L-Proline + NAD+ <=> (S)-1-Pyrroline-5-carboxylate + NADH + H+ (R01248, EC 1.5.1.2). Catalysed by pyrroline-5-carboxylate reductase: proC.
- GMP <=> Guanosine. GMP + H2O <=> Guanosine + Orthophosphate (R01227, EC 3.1.3.5). Catalysed by 5'-nucleotidase: OH133_36000.
- 4-Aminobutanoate <=> Succinate semialdehyde. 4-Aminobutanoate + 2-Oxoglutarate <=> Succinate semialdehyde + L-Glutamate (R01648, EC 2.6.1.19). Catalysed by 4-aminobutyrate aminotransferase / (S)-3-amino-2-methylpropionate transaminase / 5-aminovalerate transaminase: gabT.
- Benzyl alcohol <=> Benzaldehyde. Benzyl alcohol + NAD+ <=> Benzaldehyde + NADH + H+ (R01763, EC 1.1.1.90). Catalysed by aryl-alcohol dehydrogenase: OH133_34995.
- CDP-diacylglycerol <=> Phosphatidylserine. CDP-diacylglycerol + L-Serine <=> CMP + Phosphatidylserine (R01800, EC 2.7.8.8). Catalysed by CDP-diacylglycerol---serine O-phosphatidyltransferase: pssA (OH133_04990).
- L-Arogenate <=> L-Phenylalanine. L-Arogenate <=> L-Phenylalanine + H2O + CO2 (R00691, EC 4.2.1.51). Catalysed by prephenate dehydratase: pheA.
- L-Glutamate 5-semialdehyde <=> L-Glutamate. L-Glutamate 5-semialdehyde + NADP+ + H2O <=> L-Glutamate + NADPH + H+ (R13148, EC 1.2.1.88). Catalysed by 1-pyrroline-5-carboxylate dehydrogenase: pruA (OH133_10455).
- Nitrite <=> Ammonia. Ammonia + 3 NAD+ + 2 H2O <=> Nitrite + 3 NADH + 3 H+ (R00787, EC 1.7.1.15). Catalysed by nitrite reductase (NADH) large subunit: nirB (OH133_26660); nitrite reductase (NADH) small subunit: nirD (OH133_26655).
- Ubiquinone + NADH + H+ => Ubiquinol + NAD+. Ubiquinone + NADH + H+ + 4 H+ <=> Ubiquinol + NAD+ + 4 H+ (R11945, EC 7.1.1.2). Catalysed by NADH-quinone oxidoreductase subunit A: OH133_15240; NADH-quinone oxidoreductase subunit D: OH133_15490, OH133_21545; NADH-quinone oxidoreductase subunit E: nuoE (OH133_15485); NADH-quinone oxidoreductase subunit F: nuoF (OH133_15480); NADH-quinone oxidoreductase subunit K: nuoK (OH133_15210), nuoK (OH133_15455); NADH-quinone oxidoreductase subunit N: OH133_15195; NAD(P)H-quinone oxidoreductase subunit 4L: nuoK (OH133_08600).
- D-Ribose 5-phosphate + D-Glyceraldehyde 3-phosphate + L-Glutamine <=> Pyridoxal phosphate. D-Ribose 5-phosphate + D-Glyceraldehyde 3-phosphate + L-Glutamine <=> Pyridoxal phosphate + L-Glutamate + 3 H2O + Orthophosphate (R10089, EC 4.3.3.6). Catalysed by pyridoxal 5'-phosphate synthase pdxS subunit: pdxS (OH133_32655); pyridoxal 5'-phosphate synthase pdxT subunit: pdxT (OH133_32660).
- 2-Oxoadipate <=> Glutaryl-CoA. 2-Oxoadipate + CoA + NAD+ <=> Glutaryl-CoA + CO2 + NADH + H+ (R01933, EC 1.2.1.-). Catalysed by dihydrolipoyl dehydrogenase: lpdA.
- Malonyl-[acyl-carrier protein] + Hexadecanoyl-[acp] <=> 3-Oxostearoyl-[acp]. Hexadecanoyl-[acp] + Malonyl-[acyl-carrier protein] <=> 3-Oxostearoyl-[acp] + Acyl-carrier protein + CO2 (R07762, EC 2.3.1.179). Catalysed by 3-oxoacyl-[acyl-carrier-protein] synthase II: OH133_05425.
- 3-Oxostearoyl-[acp] <=> (3R)-3-Hydroxyoctadecanoyl-[acyl-carrier protein]. 3-Oxostearoyl-[acp] + NADPH + H+ <=> (3R)-3-Hydroxyoctadecanoyl-[acyl-carrier protein] + NADP+ (R07763, EC 1.1.1.100). Catalysed by 3-oxoacyl-[acyl-carrier protein] reductase: fabG, OH133_05440.
- Retinol <=> Retinal. Retinol + NAD+ <=> Retinal + NADH + H+ (R02124, EC 1.1.1.1). Catalysed by S-(hydroxymethyl)glutathione dehydrogenase / alcohol dehydrogenase: OH133_30960.
- (S)-3-Hydroxybutanoyl-CoA <=> (R)-3-Hydroxybutanoyl-CoA (R03276, EC 5.1.2.3). Catalysed by 3-hydroxyacyl-CoA dehydrogenase / enoyl-CoA hydratase / 3-hydroxybutyryl-CoA epimerase: OH133_03905.
- Butanoyl-CoA <=> Crotonoyl-CoA. Butanoyl-CoA + NADP+ <=> Crotonoyl-CoA + NADPH + H+ (R09738, EC 1.3.1.86). Catalysed by crotonyl-CoA reductase: ccrA (OH133_04960), ccrA (OH133_33500).
- 3-Oxopropanoate <=> beta-Alanine. beta-Alanine + 2-Oxoglutarate <=> 3-Oxopropanoate + L-Glutamate (R00908, EC 2.6.1.19). Catalysed by 4-aminobutyrate aminotransferase / (S)-3-amino-2-methylpropionate transaminase / 5-aminovalerate transaminase: gabT.
- Propanoyl-CoA <=> Propanoyl phosphate. Propanoyl-CoA + Orthophosphate <=> Propanoyl phosphate + CoA (R00921, EC 2.3.1.8). Catalysed by phosphate acetyltransferase: pta.
- Propanoyl-CoA <=> 2-Methylacetoacetyl-CoA. Propanoyl-CoA + Acetyl-CoA <=> CoA + 2-Methylacetoacetyl-CoA (R00927, EC 2.3.1.16). Catalysed by acetyl-CoA acyltransferase: OH133_06555.
- Propanoyl-CoA <=> Enzyme N6-(S-propyldihydrolipoyl)lysine. Propanoyl-CoA + Enzyme N6-(dihydrolipoyl)lysine <=> CoA + Enzyme N6-(S-propyldihydrolipoyl)lysine (R10998, EC 2.3.1.168). Catalysed by 2-oxoisovalerate dehydrogenase E2 component (dihydrolipoyl transacylase): OH133_19665.
- L-Glutamate <=> L-Glutamine. L-Glutamine + H2O <=> L-Glutamate + Ammonia (R00256, EC 3.5.1.2, 6.3.5.5). Catalysed by carbamoyl-phosphate synthase large subunit: carB; carbamoyl-phosphate synthase small subunit: carA; phosphoribosylformylglycinamidine synthase subunit PurQ / glutaminase: purQ.
- L-Glutamate <=> D-Glutamate (R00260, EC 5.1.1.3). Catalysed by glutamate racemase: OH133_35970.
- 2-Oxoglutarate <=> L-Glutamate. 2 L-Glutamate + NADP+ <=> L-Glutamine + 2-Oxoglutarate + NADPH + H+ (R00114, EC 1.4.1.13). Catalysed by glutamate synthase (NADPH) large chain: gltB.
- L-Glutamate <=> (S)-1-Pyrroline-5-carboxylate. (S)-1-Pyrroline-5-carboxylate + NAD+ + 2 H2O <=> L-Glutamate + NADH + H+ (R00707, EC 1.2.1.88). Catalysed by 1-pyrroline-5-carboxylate dehydrogenase: pruA.
- Glyoxylate <=> 2-Hydroxy-3-oxopropanoate. 2 Glyoxylate <=> 2-Hydroxy-3-oxopropanoate + CO2 (R00013, EC 4.1.1.47). Catalysed by tartronate-semialdehyde synthase: gcl (OH133_05755).
- L-erythro-4-Hydroxyglutamate <=> L-1-Pyrroline-3-hydroxy-5-carboxylate. L-1-Pyrroline-3-hydroxy-5-carboxylate + NAD+ + 2 H2O <=> L-erythro-4-Hydroxyglutamate + NADH + H+ (R04444, EC 1.2.1.88). Catalysed by 1-pyrroline-5-carboxylate dehydrogenase: pruA.
- L-erythro-4-Hydroxyglutamate <=> L-1-Pyrroline-3-hydroxy-5-carboxylate. L-1-Pyrroline-3-hydroxy-5-carboxylate + NADP+ + 2 H2O <=> L-erythro-4-Hydroxyglutamate + NADPH + H+ (R04445, EC 1.2.1.88). Catalysed by 1-pyrroline-5-carboxylate dehydrogenase: pruA.
- L-erythro-4-Hydroxyglutamate <=> L-4-Hydroxyglutamate semialdehyde. L-erythro-4-Hydroxyglutamate + NADH + H+ <=> L-4-Hydroxyglutamate semialdehyde + NAD+ + H2O (R05051, EC 1.2.1.88). Catalysed by 1-pyrroline-5-carboxylate dehydrogenase: pruA.
- Hydroxypyruvate <=> 2-Hydroxy-3-oxopropanoate (R01394, EC 5.3.1.22). Catalysed by hydroxypyruvate isomerase: OH133_05735.
- L-Threonine <=> L-2-Amino-3-oxobutanoic acid. L-Threonine + NAD+ <=> L-2-Amino-3-oxobutanoic acid + NADH + H+ (R01465, EC 1.1.1.103). Catalysed by threonine 3-dehydrogenase: tdh (OH133_06290).
- Acetaldehyde <=> Acetate. Acetaldehyde + NAD+ + H2O <=> Acetate + NADH + H+ (R00710, EC 1.2.1.3). Catalysed by aldehyde dehydrogenase (NAD+): OH133_13860.
- Pyruvate <=> Acetyl-CoA. Pyruvate + CoA + NAD+ <=> Acetyl-CoA + CO2 + NADH + H+ (R00209, EC 1.2.1.104). Catalysed by pyruvate dehydrogenase E1 component: aceE (OH133_27475), aceE (OH133_28585); dihydrolipoyl dehydrogenase: lpdA; pyruvate dehydrogenase E2 component (dihydrolipoyllysine-residue acetyltransferase): sucB (OH133_28595).
- D-Alanine <=> D-Alanyl-D-alanine. ATP + 2 D-Alanine <=> ADP + Orthophosphate + D-Alanyl-D-alanine (R01150, EC 6.3.2.4). Catalysed by D-alanine-D-alanine ligase: OH133_10070.
- Phosphoenolpyruvate <=> Pyruvate. Nucleoside triphosphate + Pyruvate <=> NDP + Phosphoenolpyruvate (R02320, EC 2.7.1.40). Catalysed by pyruvate kinase: pyk.
- Phosphoenolpyruvate <=> Enolpyruvoyl-2-diphospho-5'-guanosine. Phosphoenolpyruvate + GTP <=> Enolpyruvoyl-2-diphospho-5'-guanosine + Diphosphate (R12646, EC 2.7.7.105). Catalysed by 2-phospho-L-lactate/phosphoenolpyruvate guanylyltransferase: cofC.
- Enolpyruvoyl-2-diphospho-5'-guanosine <=> Dehydro coenzyme F420-0. Enolpyruvoyl-2-diphospho-5'-guanosine + 7,8-Didemethyl-8-hydroxy-5-deazariboflavin <=> GMP + Dehydro coenzyme F420-0 (R12648, EC 2.7.8.28). Catalysed by LPPG:FO 2-phospho-L-lactate transferase: cofD.
- 2-Oxoglutarate <=> Succinyl-CoA. 2-Oxoglutarate + CoA + NAD+ <=> Succinyl-CoA + CO2 + NADH + H+ (R08549, EC 1.2.1.105). Catalysed by dihydrolipoyl dehydrogenase: lpdA.
- D-Glutamate <=> D-Glutamine. D-Glutamine + H2O <=> D-Glutamate + Ammonia (R01579, EC 3.5.1.2). Catalysed by phosphoribosylformylglycinamidine synthase subunit PurQ / glutaminase: purQ.
- trans,trans-Farnesyl diphosphate <=> (1E,4S,5E,7R)-Germacra-1(10),5-dien-11-ol. trans,trans-Farnesyl diphosphate + H2O <=> (1E,4S,5E,7R)-Germacra-1(10),5-dien-11-ol + Diphosphate (R07647, EC 4.2.3.22). Catalysed by germacradienol/geosmin synthase: OH133_37270.
- 2-Methylprop-2-enoyl-CoA <=> (S)-3-Hydroxyisobutyryl-CoA. 2-Methylprop-2-enoyl-CoA + H2O <=> (S)-3-Hydroxyisobutyryl-CoA (R04224, EC 4.2.1.17). Catalysed by 3-hydroxyacyl-CoA dehydrogenase / enoyl-CoA hydratase / 3-hydroxybutyryl-CoA epimerase: OH133_03905.
- (S)-Methylmalonate semialdehyde <=> Methylmalonate. (S)-Methylmalonate semialdehyde + NAD+ + H2O <=> Methylmalonate + NADH + H+ (R03869, EC 1.2.1.3). Catalysed by aldehyde dehydrogenase (NAD+): OH133_13860.
- (S)-Methylmalonate semialdehyde <=> L-3-Aminoisobutanoate. L-3-Aminoisobutanoate + 2-Oxoglutarate <=> (S)-Methylmalonate semialdehyde + L-Glutamate (R04188, EC 2.6.1.22). Catalysed by 4-aminobutyrate aminotransferase / (S)-3-amino-2-methylpropionate transaminase / 5-aminovalerate transaminase: gabT.
- 2-Methylpropanoyl-CoA <=> [Dihydrolipoyllysine-residue (2-methylpropanoyl)transferase] S-(2-methylpropanoyl)dihydrolipoyllysine. 2-Methylpropanoyl-CoA + Enzyme N6-(dihydrolipoyl)lysine <=> CoA + [Dihydrolipoyllysine-residue (2-methylpropanoyl)transferase] S-(2-methylpropanoyl)dihydrolipoyllysine (R02662, EC 2.3.1.168). Catalysed by 2-oxoisovalerate dehydrogenase E2 component (dihydrolipoyl transacylase): OH133_19665.
- Maleylpyruvate <=> 3-Fumarylpyruvate (R03868, EC 5.2.1.4). Catalysed by maleylpyruvate isomerase: OH133_29815.
- L-Phenylalanine <=> 2-Phenylacetamide. L-Phenylalanine + Oxygen <=> 2-Phenylacetamide + CO2 (R00698, EC 1.11.1.21). Catalysed by catalase-peroxidase: katG (OH133_34955).
- Mandelonitrile <=> Prunasin. Prunasin + H2O <=> Mandelonitrile + D-Glucose (R02558, EC 3.2.1.21). Catalysed by beta-glucosidase: OH133_06230, OH133_12840.
- Prunasin <=> Amygdalin. Prunasin + D-Glucose <=> Amygdalin + H2O (R02985, EC 3.2.1.21). Catalysed by beta-glucosidase: OH133_06230, OH133_12840.
- Quercetin <=> Isoquercitrin. Isoquercitrin + H2O <=> Quercetin + beta-D-Glucose (R13065, EC 3.2.1.21). Catalysed by beta-glucosidase: OH133_06230, OH133_12840.
- 4-Coumaryl alcohol <=> p-Hydroxyphenyl lignin (R04007, EC 1.11.1.21). Catalysed by catalase-peroxidase: katG.
- Coniferyl alcohol <=> Guaiacyl lignin (R02596, EC 1.11.1.21). Catalysed by catalase-peroxidase: katG.
- Sinapyl alcohol <=> Syringyl lignin (R03919, EC 1.11.1.21). Catalysed by catalase-peroxidase: katG.
- Itaconate <=> Itaconyl-CoA. ATP + Itaconate + CoA <=> ADP + Orthophosphate + Itaconyl-CoA (R02404, EC 6.2.1.5). Catalysed by succinyl-CoA synthetase alpha subunit: sucD; succinyl-CoA synthetase beta subunit: sucC.
- 2-Deoxy-5-keto-D-gluconic acid 6-phosphate <=> 2-Deoxy-5-keto-D-gluconic acid. 2-Deoxy-5-keto-D-gluconic acid + ATP <=> 2-Deoxy-5-keto-D-gluconic acid 6-phosphate + ADP (R05661, EC 2.7.1.92). Catalysed by 5-dehydro-2-deoxygluconokinase: iolC (OH133_25395).
- D-Fructose 6-phosphate <=> D-Fructose 1,6-bisphosphate. Diphosphate + D-Fructose 6-phosphate <=> Orthophosphate + D-Fructose 1,6-bisphosphate (R00764, EC 2.7.1.90). Catalysed by ATP-dependent phosphofructokinase / diphosphate-dependent phosphofructokinase: OH133_34255.
- GTP <=> Guanosine 3'-diphosphate 5'-triphosphate. ATP + GTP <=> AMP + Guanosine 3'-diphosphate 5'-triphosphate (R00429, EC 2.7.6.5). Catalysed by GTP diphosphokinase / guanosine-3',5'-bis(diphosphate) 3'-diphosphatase: OH133_32705.
- Guanosine 3',5'-bis(diphosphate) <=> GDP. Guanosine 3',5'-bis(diphosphate) + H2O <=> GDP + Diphosphate (R00336, EC 3.1.7.2). Catalysed by GTP diphosphokinase / guanosine-3',5'-bis(diphosphate) 3'-diphosphatase: OH133_32705.
- GDP <=> GTP. GTP + Pyruvate <=> GDP + Phosphoenolpyruvate (R00430, EC 2.7.1.40). Catalysed by pyruvate kinase: pyk.
- Guanine <=> GMP. GMP + Diphosphate <=> Guanine + 5-Phospho-alpha-D-ribose 1-diphosphate (R01229, EC 2.4.2.8). Catalysed by hypoxanthine phosphoribosyltransferase: hpt (OH133_21470).
- Xanthine <=> Xanthosine 5'-phosphate. Xanthosine 5'-phosphate + Diphosphate <=> Xanthine + 5-Phospho-alpha-D-ribose 1-diphosphate (R02142, EC 2.4.2.8). Catalysed by hypoxanthine phosphoribosyltransferase: hpt.
- Xanthosine 5'-phosphate <=> Xanthosine. Xanthosine 5'-phosphate + H2O <=> Xanthosine + Orthophosphate (R02719, EC 3.1.3.5). Catalysed by 5'-nucleotidase: OH133_36000.
- dGTP <=> dGMP. dGTP + H2O <=> dGMP + Diphosphate (R01855, EC 3.6.1.-). Catalysed by XTP/dITP diphosphohydrolase: rdgB (OH133_24300).
- Deoxyguanosine <=> dGMP. dGMP + H2O <=> Deoxyguanosine + Orthophosphate (R01968, EC 3.1.3.5). Catalysed by 5'-nucleotidase: OH133_36000.
- Tetrahydrofolate <=> 10-Formyltetrahydrofolate. 10-Formyltetrahydrofolate + H2O <=> Formate + Tetrahydrofolate (R00944, EC 3.5.1.10). Catalysed by formyltetrahydrofolate deformylase: purU (OH133_16000).
